Taurine and hypotaurine metabolism in Gardnerella vaginalis
Subsystem of 2702.464 (emmamglass/bacterialvaginosis_interactions), a genome-scale metabolic model of Gardnerella vaginalis. It holds 3 reactions and 2 genes.
The model file names no subsystems; reactions are grouped by the subsystem or pathway that their identifiers have in BiGG, VMH, KEGG or MetaCyc, so a group may be only a fragment of its pathway.
Gene identifiers with a prefix, such as gva:HMPREF0424_0623, appear to be sequence matches in KEGG and can belong to other species.

1. Acetate Kinase (Ec:2.7.2.1), EC 2.7.2.15
   ATP + Acetate ⇌ Acetylphosphate + ADP  (cytosol)
   Genes: gva:HMPREF0424_0623

2. Acetyl-Coa:Phosphate Acetyltransferase, EC 2.3.1.8
   Phosphate + Acetyl-CoA ⇌ CoA + Acetylphosphate  (cytosol)
   Genes: gva:HMPREF0424_0624

3. Cysteamine:oxygen oxidoreductase, EC 1.13.11.19
   Cysteamine + O2 ⇌ H+ + Hypotaurine  (cytosol)